# Glycerophospholipid metabolism - Bacillus velezensis AS43.3
KEGG pathway bamp00564
Organism: Bacillus velezensis AS43.3 (Prokaryotes > Bacteria > Bacilli > Bacillus)
Genes are placed on KEGG's reference pathway by orthology. The organism may not use every step.
Class: Metabolism > Lipid metabolism

## Phosphatidylethanolamine (PE) biosynthesis, PA => PS => PE (module M00093, complete in this genome)
(1) Phosphatidate => CDP-diacylglycerol. CTP + Phosphatidate <=> Diphosphate + CDP-diacylglycerol (R01799, EC 2.7.7.41). Catalysed by phosphatidate cytidylyltransferase: B938_08500.
(2) CDP-diacylglycerol => Phosphatidylserine. CDP-diacylglycerol + L-Serine <=> CMP + Phosphatidylserine (R01800, EC 2.7.8.8). Catalysed by CDP-diacylglycerol---serine O-phosphatidyltransferase: B938_01100.
(3) Phosphatidylserine => Phosphatidylethanolamine. Phosphatidylserine <=> Phosphatidylethanolamine + CO2 (R02055, EC 4.1.1.65). Catalysed by phosphatidylserine decarboxylase: B938_01110.

## Further reactions
- 1,2-Diacyl-sn-glycerol => Phosphatidate. ATP + 1,2-Diacyl-sn-glycerol <=> ADP + Phosphatidate (R02240, EC 2.7.1.107). Catalysed by diacylglycerol kinase (ATP): B938_03310.
- sn-Glycero-3-phosphocholine => sn-Glycerol 3-phosphate + Choline. sn-Glycero-3-phosphocholine + H2O <=> Choline + sn-Glycerol 3-phosphate (R01030, EC 3.1.4.46). Catalysed by glycerophosphoryl diester phosphodiesterase: B938_01045, B938_04715, B938_11605.
- sn-Glycerol 3-phosphate <=> Glycerone phosphate. sn-Glycerol 3-phosphate + NAD+ <=> Glycerone phosphate + NADH + H+ (R00842, EC 1.1.1.94). Catalysed by glycerol-3-phosphate dehydrogenase (NAD(P)+): gpsA (B938_10840).
- 1-Acyl-sn-glycerol 3-phosphate => Phosphatidate. Phosphatidate + CoA <=> 1-Acyl-sn-glycerol 3-phosphate + Acyl-CoA (R02241, EC 2.3.1.51). Catalysed by 1-acyl-sn-glycerol-3-phosphate acyltransferase: B938_04675, B938_10310.
- Glycerone phosphate => sn-Glycerol 1-phosphate. sn-Glycerol 1-phosphate + NAD+ <=> Glycerone phosphate + NADH + H+ (R05679, EC 1.1.1.261). Catalysed by glycerol-1-phosphate dehydrogenase [NAD(P)+]: B938_13345.
- sn-Glycerol 1-phosphate => Heptaprenylglyceryl phosphate. sn-Glycerol 1-phosphate + all-trans-Heptaprenyl diphosphate <=> Heptaprenylglyceryl phosphate + Diphosphate (R12699, EC 2.5.1.-). Catalysed by heptaprenylglyceryl phosphate synthase: B938_03250.
- Heptaprenylglycerol => Diacetylheptaprenylglycerol. Heptaprenylglycerol + 2 Acetyl-CoA <=> Diacetylheptaprenylglycerol + 2 CoA (R12701, EC 2.3.1.-). Catalysed by heptaprenylglycerol acetyltransferase: B938_16520.
- Glycerone phosphate => sn-Glycerol 1-phosphate. sn-Glycerol 1-phosphate + NADP+ <=> Glycerone phosphate + NADPH + H+ (R05680, EC 1.1.1.261). Catalysed by glycerol-1-phosphate dehydrogenase [NAD(P)+]: B938_13345.
- sn-Glycerol 3-phosphate <=> Glycerone phosphate. sn-Glycerol 3-phosphate + NADP+ <=> Glycerone phosphate + NADPH + H+ (R00844, EC 1.1.1.94). Catalysed by glycerol-3-phosphate dehydrogenase (NAD(P)+): gpsA.
- sn-Glycerol 3-phosphate <=> Glycerone phosphate. sn-Glycerol 3-phosphate + FAD <=> Glycerone phosphate + FADH2 (R00848, EC 1.1.5.3). Catalysed by glycerol-3-phosphate dehydrogenase: B938_04565.
- sn-Glycerol 3-phosphate => CDP-glycerol. CTP + sn-Glycerol 3-phosphate <=> Diphosphate + CDP-glycerol (R00856, EC 2.7.7.39). Catalysed by glycerol-3-phosphate cytidylyltransferase: B938_16880.
- sn-Glycerol 3-phosphate => 1-Acyl-sn-glycerol 3-phosphate. Acyl phosphate + sn-Glycerol 3-phosphate <=> 1-Acyl-sn-glycerol 3-phosphate + Orthophosphate (R12241, EC 2.3.1.275). Catalysed by acyl phosphate:glycerol-3-phosphate acyltransferase: B938_09255.
- sn-Glycero-3-phosphoethanolamine => Ethanolamine + sn-Glycerol 3-phosphate. sn-Glycero-3-phosphoethanolamine + H2O <=> Ethanolamine + sn-Glycerol 3-phosphate (R01470, EC 3.1.4.46). Catalysed by glycerophosphoryl diester phosphodiesterase: B938_01045, B938_04715, B938_11605.
- CDP-diacylglycerol => Phosphatidylglycerophosphate. CDP-diacylglycerol + sn-Glycerol 3-phosphate <=> CMP + Phosphatidylglycerophosphate (R01801, EC 2.7.8.5). Catalysed by CDP-diacylglycerol---glycerol-3-phosphate 3-phosphatidyltransferase: B938_08690.
- Phosphatidylglycerophosphate => Phosphatidylglycerol. Phosphatidylglycerophosphate + H2O <=> Phosphatidylglycerol + Orthophosphate (R02029, EC 3.1.3.27). Catalysed by phosphatidylglycerophosphatase: B938_12385.
- Phosphatidylglycerol => Cardiolipin. 2 Phosphatidylglycerol <=> Cardiolipin + Glycerol (R07390, EC 2.7.8.-). Catalysed by cardiolipin synthase A/B: B938_17325, B938_17620, B938_17640.

## Other genes on the map
- B938_14200: putative lysophospholipase [K01048; EC 3.1.1.5]

## Modules complete in this genome
- Phosphatidylethanolamine (PE) biosynthesis, PA => PS => PE (M00093)
